Organism: Mus musculus
Category: Metabolic

Description:
A triglyceride (TG, triacylglycerol, TAG, or triacylglyceride) is an ester derived from glycerol and three fatty acids. Triglycerides are the main constituents of body fat in humans and other animals, as well as vegetable fat. They are also present in the blood to enable the bidirectional transference of adipose fat and blood glucose from the liver, and are a major component of human skin oils (Wikipedia). De novo biosynthesis of triglycerides is also known as the phosphatidic acid pathway, and it is mainly associated with the liver and adipose tissue. All membrane-localized enzymes are coloured dark green in the image. First, dihydroxyacetone phosphate (or glycerone phosphate) from glycolysis is used by the cytosolic enzyme glycerol-3-phosphate dehydrogenase [NAD(+)] to synthesize sn-glycerol 3-phosphate. Second, the mitochondrial outer membrane enzyme glycerol-3-phosphate acyltransferase esterifies an acyl-group to the sn-1 position of sn-glycerol 3-phosphate to form 1-acyl-sn-glycerol 3-phosphate (lysophosphatidic acid or LPA). The next three steps are localized to the endoplasmic reticulum membrane. The enzyme 1-acyl-sn-glycerol-3-phosphate acyltransferase converts LPA into phosphatidic acid (1,2-diacyl-sn-glycerol 3-phosphate) by esterifying an acyl-group to the sn-2 position of the glycerol backbone. Next, magnesium-dependent phosphatidate phosphatase catalyzes the conversion of phosphatidic acid into diacylglycerol. Last, the enzyme diacylglycerol O-acyltransferase synthesizes triacylglycerol from diacylglycerol and a fatty acyl-CoA.

Reactions:
1. NADH + Dihydroxyacetone phosphate + Hydrogen Ion => NAD + Glycerol 3-phosphate; catalysed by Glycerol-3-phosphate dehydrogenase [NAD(+)], cytoplasmic (Gpd1)
2. Eicosanoyl-CoA + Glycerol 3-phosphate => Coenzyme A + LPA(20:0/0:0); catalysed by Glycerol-3-phosphate acyltransferase 1, mitochondrial (Gpam)
3. Transport: LPA(20:0/0:0) [Mitochondrial Outer Membrane] => LPA(20:0/0:0) [Endoplasmic Reticulum Membrane]
4. LPA(20:0/0:0) + Stearoyl-CoA => Coenzyme A + PA(20:0/18:0); catalysed by 1-acyl-sn-glycerol-3-phosphate acyltransferase beta (Agpat2)
5. Water + PA(20:0/18:0) => DG(20:0/18:0/0:0) + Phosphate; catalysed by Phosphatidate phosphatase LPIN1 (Lpin1)
6. DG(20:0/18:0/0:0) + Isohexadecanoyl-CoA => Coenzyme A + TG(20:0/18:0/i-16:0); catalysed by Diacylglycerol O-acyltransferase 1 (Dgat1)

Linked pathways:
Glycolysis via Dihydroxyacetone phosphate

Proteins:
Diacylglycerol O-acyltransferase 1 (Dgat1, Q9Z2A7); Glycerol-3-phosphate acyltransferase 1, mitochondrial (Gpam, Q61586); Phosphatidate phosphatase LPIN1 (Lpin1, Q91ZP3); 1-acyl-sn-glycerol-3-phosphate acyltransferase beta (Agpat2, Q8K3K7); Glycerol-3-phosphate dehydrogenase [NAD(+)], cytoplasmic (Gpd1, P13707)

Metabolites:
Coenzyme A; DG(20:0/18:0/0:0); Dihydroxyacetone phosphate; Eicosanoyl-CoA; Glycerol 3-phosphate; Hydrogen Ion; Isohexadecanoyl-CoA; LPA(20:0/0:0); NAD; NADH; PA(20:0/18:0); Phosphate; Stearoyl-CoA; TG(20:0/18:0/i-16:0); Water

Pathway: De Novo Triacylglycerol Biosynthesis TG(20:0/18:0/i-16:0) (SMP0101885, PW102925)